Generated by homology with MetaCyc database (JunGeng/Microbiota-D3): S-adenosyl-L-methionine cycle I
Organism: Oribacterium sinus F0268
3 reactions and 3 genes.

- S-adenosyl-L-homocysteine + H2O -> adenine + S-ribosyl-L-homocysteine in the system. S-adenosylhomocysteine nucleosidase (EC 3.2.2.9), encoded by WP_007156452.1.
- S-ribosyl-L-homocysteine -> autoinducer 2 + L-homocysteine in the system. S-ribosylhomocysteine lyase (EC 4.4.1.21), encoded by HNQ46_RS09540.
- 5-methyltetrahydropteroyl tri-L-glutamate + L-homocysteine <-> tetrahydropteroyl tri-L-glutamate + L-methionine in the system. cobalamin-independent homocysteine transmethylase;cobalamin-independent methionine synthase;5-methyltetrahydropteroyltriglutamate:homocysteine S-methyltransferase;homocysteine methyltransferase (EC 2.1.1.14), encoded by WP_007157526.1.

Genes: WP_007157526.1, WP_007156452.1, HNQ46_RS09540